A KEGG organism pathway
Organism: Desulfolutivibrio sulfoxidireducens (Prokaryotes > Bacteria > Thermodesulfobacteriota > Desulfolutivibrio)
Projected from a reference pathway through KEGG orthologs, so not all of it need apply to this organism.

[Reactions]
  Acetaldehyde => Acetyl-CoA. Acetaldehyde + CoA + NAD+ <=> Acetyl-CoA + NADH + H+ (R00228, EC 1.2.1.10). Catalysed by acetaldehyde dehydrogenase / alcohol dehydrogenase: adhE (GD604_01505).
  2-Carboxy-2,5-dihydro-5-oxofuran-2-acetate => 2-Oxo-2,3-dihydrofuran-5-acetate. 2-Carboxy-2,5-dihydro-5-oxofuran-2-acetate <=> 2-Oxo-2,3-dihydrofuran-5-acetate + CO2 (R03470, EC 4.1.1.44). Catalysed by 4-carboxymuconolactone decarboxylase: GD604_07230, GD604_09535.
  Phenol => 4-Hydroxybenzoate. 4-Hydroxybenzoate <=> Phenol + CO2 (R01238, EC 4.1.1.61). Catalysed by vanillate/4-hydroxybenzoate decarboxylase subunit C: GD604_14340; flavin prenyltransferase: GD604_08075, GD604_08540; vanillate/4-hydroxybenzoate decarboxylase subunit D: GD604_14345.
  1-Hydroxymethylnaphthalene => 1-Naphthaldehyde. 1-Hydroxymethylnaphthalene + NAD+ <=> 1-Naphthaldehyde + NADH + H+ (R06917, EC 1.1.1.1). Catalysed by acetaldehyde dehydrogenase / alcohol dehydrogenase: adhE.
  (2-Naphthyl)methanol => 2-Naphthaldehyde. (2-Naphthyl)methanol + NAD+ <=> 2-Naphthaldehyde + NADH + H+ (R06927, EC 1.1.1.1). Catalysed by acetaldehyde dehydrogenase / alcohol dehydrogenase: adhE.

Name of this pathway: Degradation of aromatic compounds - Desulfolutivibrio sulfoxidireducens
KEGG pathway dsx01220
Class: Pathway map
